L-histidine biosynthesis in an organism or community that the file does not name
Subsystem of ecoli_k12 (kshitijtandon/fisabio-gapseq-workshop), a genome-scale metabolic model of an organism or community that the file does not name. It holds 11 reactions and 8 genes.

- ATP + PRPP -> PPi + H+ + Phosphoribosyl-ATP in the cytosol. 1-(5-phospho-D-ribosyl)-ATP:diphosphate phospho-alpha-D-ribosyl-transferase (EC 2.4.2.17), encoded by NP_416523.1.
- H2O + Phosphoribosyl-ATP -> PPi + 2 H+ + Phosphoribosyl-AMP in the cytosol. Phosphoribosyl-ATP pyrophosphohydrolase (EC 3.6.1.31), encoded by NP_416530.1.
- H2O + Phosphoribosyl-AMP <-> phosphoribosylformiminoaicar-phosphate in the cytosol. 1-(5-phospho-D-ribosyl)-AMP 1,6-hydrolase (EC 3.5.4.19), encoded by NP_416530.1.
- H+ + phosphoribosylformiminoaicar-phosphate <-> phosphoribulosylformimino-AICAR-phosphate in the cytosol. N-(5'-Phospho-D-ribosylformimino)-5-amino-1- (5''-phospho-D-ribosyl)-4-imidazolecarboxamide ketol-isomerase (EC 5.3.1.16), encoded by NP_416528.2.
- 2 H+ + L-Glutamate + D-erythro-imidazol-glycerol-phosphate + AICAR <-> L-Glutamine + phosphoribulosylformimino-AICAR-phosphate in the cytosol. Imidazole-glycerol-3-phosphate synthase (EC 4.3.2.10), encoded by NP_416527.1 and NP_416529.1.
- H2O + L-histidinol-phosphate -> Phosphate + L-Histidinol in the cytosol. L-Histidinol-phosphate phosphohydrolase (EC 3.1.3.15), encoded by NP_416526.4.
- H2O + 2 NAD + L-Histidinol -> 3 H+ + 2 NADH + L-Histidine in the cytosol. L-Histidinol:NAD+ oxidoreductase (EC 1.1.1.23), encoded by NP_416524.1.
- NAD + L-Histidinol <-> H+ + NADH + L-Histidinal in the cytosol. L-Histidinol:NAD+ oxidoreductase (EC 1.1.1.23), encoded by NP_416524.1.
- H2O + NAD + L-Histidinal -> 2 H+ + NADH + L-Histidine in the cytosol. L-Histidinal:NAD+ oxidoreductase (EC 1.1.1.23), encoded by NP_416524.1.
- 2-Oxoglutarate + L-histidinol-phosphate <-> L-Glutamate + imidazole acetol-phosphate in the cytosol. 5-Amino-2-oxopentanoate:2-oxoglutarate aminotransferase (EC 2.6.1.9), encoded by NP_416525.1.
- D-erythro-imidazol-glycerol-phosphate -> H2O + imidazole acetol-phosphate in the cytosol. D-erythro-1-(Imidazol-4-yl)glycerol 3-phosphate hydro-lyase (EC 4.2.1.19), encoded by NP_416526.4.

Genes: NP_416523.1, NP_416524.1, NP_416526.4, NP_416525.1, NP_416530.1, NP_416527.1, NP_416529.1, NP_416528.2